Path2Models BMID000000140326: Pantothenate and CoA biosynthesis
Organism: Kosmotoga olearia (strain TBF 19.5.1)
18 reactions and 18 genes.
The model assigns no subsystems; reactions are grouped by the KEGG pathway of their KEGG reaction, so a group may be only a fragment of its pathway. Arrows are two-way because the pipeline did not curate directions.

1. 5,6-Dihydrouracil amidohydrolase, EC 3.5.2.2
   H2O + 5,6-dihydrouracil ⇌ H(+) + N-carbamoyl-beta-alaninate  (intracellular)
   Genes: Kole_2072
   KEGG R02269

2. L-Valine:2-oxoglutarate aminotransferase, EC 2.6.1.42, 2.6.1.6
   3-methyl-2-oxobutanoate + L-glutamate ⇌ L-valine zwitterion + 2-oxoglutarate  (intracellular)
   Genes: Kole_0349
   KEGG R01214

3. L-aspartate 1-carboxy-lyase (beta-alanine-forming), EC 4.1.1.11, 4.1.1.15
   H(+) + L-aspartate(1-) ⇌ CO(2) + beta-alanine zwitterion  (intracellular)
   Genes: Kole_1543 or MetaCyc_GHRV_1579_MONOMER
   KEGG R00489

4. (R)-Pantoate:beta-alanine ligase (AMP-forming), EC 6.3.2.1
   H(+) + diphosphate(3-) + AMP + (R)-pantothenate ⇌ beta-alanine zwitterion + ATP + (R)-pantoate  (intracellular)
   Genes: Kole_1649 or MetaCyc_GHRV_1693_MONOMER
   KEGG R02473

5. Pantothenate amidohydrolase, EC 3.5.1.22
   H2O + (R)-pantothenate ⇌ beta-alanine zwitterion + (R)-pantoate  (intracellular)
   Genes: Kole_1649
   KEGG R02474

6. (R)-Pantoate:NADP+ 2-oxidoreductase, EC 1.1.1.169
   H(+) + NADPH + 2-dehydropantoate ⇌ NADP(+) + (R)-pantoate  (intracellular)
   KEGG R02472

7. N-[(R)-4'-Phosphopantothenoyl]-L-cysteine carboxy-lyase, EC 4.1.1.36
   H(+) + N-[(R)-4-phosphonatopantothenoyl]-L-cysteinate ⇌ CO(2) + D-pantetheine 4'-phosphate  (intracellular)
   Genes: Kole_1846 or MetaCyc_GHRV_1897_MONOMER
   KEGG R03269

8. ATP:pantothenate 4'-phosphotransferase, EC 2.7.1.33, 2.7.1.34
   H(+) + D-pantetheine 4'-phosphate + ADP ⇌ pantetheine + ATP  (intracellular)
   Genes: Kole_1748
   KEGG R02971

9. ATP:pantetheine-4'-phosphate adenylyltransferase, EC 2.7.7.3
   H(+) + ATP + D-pantetheine 4'-phosphate ⇌ diphosphate(3-) + 3'-dephospho-CoA(2-)  (intracellular)
   Genes: Kole_1708 or MetaCyc_GHRV_1751_MONOMER
   KEGG R03035

10. ATP:dephospho-CoA 3'-phosphotransferase, EC 2.7.1.24
   H(+) + CoA + ADP ⇌ ATP + 3'-dephospho-CoA(2-)  (intracellular)
   Genes: Kole_0176 or MetaCyc_GHRV_185_MONOMER
   KEGG R00130

11. Dephospho-CoA nucleotidohydrolase, EC 3.6.1.9
   H2O + 3'-dephospho-CoA(2-) ⇌ 2 H(+) + AMP + D-pantetheine 4'-phosphate  (intracellular)
   Genes: Kole_1708
   KEGG R03036

12. [Acyl-carrier-protein] 4'-pantetheine-phosphohydrolase, EC 3.1.4.14
   H2O + holo-[acyl-carrier protein] ⇌ apo-[acyl-carrier protein] + D-pantetheine 4'-phosphate  (intracellular)
   KEGG R01623

13. CoA:apo-[acyl-carrier-protein] pantetheinephosphotransferase, EC 2.7.8.-, 2.7.8.7
   CoA + apo-[acyl-carrier protein] ⇌ adenosine 3',5'-bisphosphate + holo-[acyl-carrier protein]  (intracellular)
   Genes: Kole_1853 or MetaCyc_GHRV_1904_MONOMER
   KEGG R01625

14. (R)-4'-Phosphopantothenate:L-cysteine ligase, EC 6.3.2.5
   H(+) + diphosphate(3-) + AMP + N-[(R)-4-phosphonatopantothenoyl]-L-cysteinate ⇌ ATP + (R)-4'-phosphopantothenate + L-cysteine zwitterion  (intracellular)
   Genes: Kole_1846
   KEGG R04230

15. (R)-4'-Phosphopantothenate:L-cysteine ligase, EC 6.3.2.5
   (R)-4'-phosphopantothenate + L-cysteine zwitterion + CTP(3-) ⇌ H(+) + diphosphate(3-) + CMP + N-[(R)-4-phosphonatopantothenoyl]-L-cysteinate  (intracellular)
   Genes: Kole_1846 or MetaCyc_GHRV_1897_MONOMER
   KEGG R04231

16. ATP:pantothenate 4'-phosphotransferase, EC 2.7.1.33
   H(+) + N-[(R)-4-phosphonatopantothenoyl]-L-cysteinate + ADP ⇌ ATP + N-[(R)-pantothenoyl]-L-cysteinate  (intracellular)
   Genes: Kole_1748
   KEGG R04391

17. ATP:pantothenate 4'-phosphotransferase, EC 2.7.1.33
   H(+) + (R)-4'-phosphopantothenate + ADP ⇌ ATP + (R)-pantothenate  (intracellular)
   Genes: Kole_1748 or MetaCyc_GHRV_1795_MONOMER
   KEGG R03018

18. 5,10-Methylenetetrahydrofolate:3-methyl-2-oxobutanoate hydroxymethyltransferase, EC 2.1.2.11
   (6R)-5,10-methylenetetrahydrofolate + H2O + 3-methyl-2-oxobutanoate ⇌ (6S)-5,6,7,8-tetrahydrofolate + 2-dehydropantoate  (intracellular)
   Genes: Kole_1724 or MetaCyc_GHRV_1768_MONOMER
   KEGG R01226

Genes: Kole_2072, Kole_0349, Kole_1649, MetaCyc_GHRV_1693_MONOMER, Kole_1543, MetaCyc_GHRV_1579_MONOMER, Kole_0176, MetaCyc_GHRV_185_MONOMER, Kole_1853, MetaCyc_GHRV_1904_MONOMER, Kole_1748, Kole_1846, MetaCyc_GHRV_1897_MONOMER, MetaCyc_GHRV_1795_MONOMER, Kole_1724, MetaCyc_GHRV_1768_MONOMER, Kole_1708, MetaCyc_GHRV_1751_MONOMER